Organism: Pseudomonas aeruginosa
Category: Metabolic
Propagated by homology from PW001908

Description:
Phospholipids are membrane components in P. aeruginosa. All phospholipids contain sn-glycerol-3-phosphate esterified with fatty acids at the sn-1 and sn-2 positions. The reaction starts from a glycerone phosphate (dihydroxyacetone phosphate) produced in glycolysis. The glycerone phosphate is transformed into an sn-glycerol 3-phosphate (glycerol 3 phosphate) by NADPH-driven glycerol-3-phosphate dehydrogenase. sn-Glycerol 3-phosphate is transformed to a 1-acyl-sn-glycerol 3-phosphate (lysophosphatidic acid). This can be achieved by an sn-glycerol-3-phosphate acyltransferase that interacts either with a long-chain acyl-CoA or with an acyl-[acp]. The 1-acyl-sn-glycerol 3-phosphate is transformed into a 1,2-diacyl-sn-glycerol 3-phosphate (phosphatidic acid) through a 1-acylglycerol-3-phosphate O-acyltransferase. This compound is then converted into a CPD-diacylglycerol through a CTP phosphatidate cytididyltransferase. CPD-diacylglycerol can be transformed either into an L-1-phosphatidylserine or an L-1-phosphatidylglycerol-phosphate through a phosphatidylserine synthase or a phosphatidylglycerophosphate synthase, respectively. The L-1-phosphatidylserine transforms into L-1-phosphatidylethanolamine through a phosphatidylserine decarboxylase. On the other hand, L-1-phosphatidylglycerol-phosphate gets transformed into an L-1-phosphatidyl-glycerol through a phosphatidylglycerophosphatase. These 2 products combine to produce a cardiolipin and an ethanolamine. The L-1 phosphatidyl-glycerol can also interact with cardiolipin synthase resulting in a glycerol and a cardiolipin.

Reactions and transport:
1. Dihydroxyacetone phosphate + Hydrogen Ion + NADPH => NADP + Glycerol 3-phosphate; catalysed by glycerol-3-phosphate dehydrogenase (aerobic); EC 1.1.1.94
2. acyl-[acp] + Glycerol 3-phosphate => a holo-[acyl-carrier protein] + LPA(10:0(3-OH)/0:0); catalysed by Glycerol-3-phosphate acyltransferase (plsB); EC 2.3.1.15
3. LPA(10:0(3-OH)/0:0) + 11,12-Methyleneoctadecanoyl-CoA => Coenzyme A + PA(10:0(3-OH)/19:0cycw7)
4. PA(10:0(3-OH)/19:0cycw7) + Cytidine triphosphate + Hydrogen Ion => CDP-DG(10:0(3-OH)/19:0cycw7) + Pyrophosphate
5. CDP-DG(10:0(3-OH)/19:0cycw7) + Glycerol 3-phosphate => Cytidine monophosphate + Hydrogen Ion + PGP(10:0(3-OH)/19:0cycw7); EC 2.7.8.5
6. Water + PGP(10:0(3-OH)/19:0cycw7) => Phosphate + PG(10:0(3-OH)/19:0cycw7); catalysed by phosphatidylglycerophosphatase
7. 2 PG(10:0(3-OH)/19:0cycw7) => Glycerol + CL(10:0(3-OH)/19:0cycw7/10:0(3-OH)/19:0cycw7); catalysed by cardiolipin synthase (clsA)
8. CDP-DG(10:0(3-OH)/19:0cycw7) + L-Serine => Cytidine monophosphate + PS(10:0(3-OH)/19:0cycw7) + Hydrogen Ion
9. PS(10:0(3-OH)/19:0cycw7) + Hydrogen Ion => Carbon dioxide + PE(10:0(3-OH)/19:0cycw7); catalysed by Phosphatidylserine decarboxylase proenzyme (psd)
10. PE(10:0(3-OH)/19:0cycw7) + PG(10:0(3-OH)/19:0cycw7) => Ethanolamine + CL(10:0(3-OH)/19:0cycw7/10:0(3-OH)/19:0cycw7)
11. LPA(10:0(3-OH)/0:0) + acyl-[acp] => a holo-[acyl-carrier protein] + PA(10:0(3-OH)/19:0cycw7); EC 2.3.1.51
12. 3-Hydroxydecanoyl-CoA + Glycerol 3-phosphate => Coenzyme A + LPA(10:0(3-OH)/0:0); catalysed by Glycerol-3-phosphate acyltransferase (plsB)

Linked pathways:
Glycolysis and Pyruvate Dehydrogenase (SMP0000807) via Dihydroxyacetone phosphate

Proteins:
Cardiolipin synthase A (clsA, B7V5T6); acyl-[acp]; Phosphatidylserine decarboxylase proenzyme (psd, A6VD70); Glycerol-3-phosphate acyltransferase (plsB, B7V2U0)

Metabolites:
11,12-Methyleneoctadecanoyl-CoA; 3-Hydroxydecanoyl-CoA; CDP-DG(10:0(3-OH)/19:0cycw7); CL(10:0(3-OH)/19:0cycw7/10:0(3-OH)/19:0cycw7); Carbon dioxide; Coenzyme A; Cytidine monophosphate; Cytidine triphosphate; Dihydroxyacetone phosphate; Ethanolamine; Glycerol; Glycerol 3-phosphate; Hydrogen Ion; L-Serine; LPA(10:0(3-OH)/0:0); NADP; NADPH; PA(10:0(3-OH)/19:0cycw7); PE(10:0(3-OH)/19:0cycw7); PG(10:0(3-OH)/19:0cycw7); PGP(10:0(3-OH)/19:0cycw7); PS(10:0(3-OH)/19:0cycw7); Phosphate; Pyrophosphate; Water; a holo-[acyl-carrier protein]

Pathway: Phospholipid Biosynthesis CL(10:0(3-OH)/19:0cycw7/10:0(3-OH)/19:0cycw7) (SMP0122115, PW123423)